Path2Models BMID000000141968: Benzoate degradation
Organism: Rahnella aquatilis HX2
10 reactions and 12 genes.
The model assigns no subsystems; reactions are grouped by the KEGG pathway of their KEGG reaction, so a group may be only a fragment of its pathway. Arrows are two-way because the pipeline did not curate directions.

- H2O + crotonoyl-CoA(4-) <-> (S)-3-hydroxybutanoyl-CoA(4-) in the intracellular. (S)-3-Hydroxybutanoyl-CoA hydro-lyase (EC 4.2.1.-, 4.2.1.116, 4.2.1.17, 4.2.1.55), encoded by Q7S_05775 or Q7S_11935 or Q7S_21080.
- H(+) + acetoacetyl-CoA(4-) + NADPH <-> (S)-3-hydroxybutanoyl-CoA(4-) + NADP(+) in the intracellular. (S)-3-Hydroxybutanoyl-CoA:NADP+ oxidoreductase (EC 1.1.1.157, 1.1.1.35), encoded by Q7S_11940 or Q7S_05775 or Q7S_21080.
- pyruvate + oxaloacetate <-> 2-hydroxy-4-oxobutane-1,2,4-tricarboxylate in the intracellular. 4-carboxy-4-hydroxy-2-oxoadipate oxaloacetate-lyase (pyruvate-forming) (EC 4.1.3.17, 4.1.3.-), encoded by Q7S_13290.
- (1E)-4-oxobut-1-ene-1,2,4-tricarboxylate + H2O <-> 2-hydroxy-4-oxobutane-1,2,4-tricarboxylate in the intracellular. R04399 (EC 4.2.1.-, 4.2.1.83), encoded by Q7S_13285.
- 2 pyruvate <-> 4-hydroxy-4-methyl-2-oxoglutarate(2-) in the intracellular. 4-hydroxy-4-methyl-2-oxoglutarate pyruvate-lyase (pyruvate-forming) (EC 4.1.3.17), encoded by Q7S_13290.
- H(+) + 2-(carboxylatomethyl)-5-oxo-2,5-dihydro-2-furoate(2-) <-> CO(2) + 5-oxo-4,5-dihydro-2-furylacetate in the intracellular. 4-Carboxymuconolactone carboxy-lyase (EC 4.1.1.44), encoded by Q7S_05625.
- H2O + 5-oxo-4,5-dihydro-2-furylacetate <-> H(+) + 3-oxoadipate in the intracellular. 4-carboxymethylbut-3-en-4-olide enol-lactonohydrolase (EC 3.1.1.24), encoded by Q7S_09150.
- H(+) + NADH(2-) + acetyl-CoA(4-) <-> CoA + acetaldehyde + NAD(+) in the intracellular. acetaldehyde:NAD+ oxidoreductase (CoA-acetylating) (EC 1.2.1.10), encoded by Q7S_13160.
- (1E)-4-oxobut-1-ene-1,2,4-tricarboxylate <-> (1E)-4-oxobut-1-ene-1,2,4-tricarboxylate in the intracellular. R07839 (EC 5.3.3.16), encoded by Q7S_13295.
- (3E)-2-oxohex-3-enedioate <-> (3E)-2-oxohex-3-enedioate in the intracellular. R03966 (EC 5.3.2.-, 5.3.2.6), encoded by Q7S_00555 or Q7S_00775.

Genes: Q7S_05775, Q7S_11935, Q7S_21080, Q7S_13285, Q7S_13295, Q7S_13290, Q7S_05625, Q7S_11940, Q7S_09150, Q7S_00555, Q7S_00775, Q7S_13160